Oxidative phosphorylation - Ochrobactrum sp. EEELCW01
KEGG pathway ocl00190
Organism: Ochrobactrum sp. EEELCW01 (Prokaryotes > Bacteria > Alphaproteobacteria > Ochrobactrum)
Derived from the reference map by orthology, which does not show that the pathway is active here.
Class: Metabolism > Energy metabolism

[Reactions]
  Succinate + Quinone => Fumarate + Hydroquinone. Quinone + Succinate <=> Hydroquinone + Fumarate (R02164, EC 1.3.5.1). Catalysed by succinate dehydrogenase flavoprotein subunit: GTN27_11550; succinate dehydrogenase iron-sulfur subunit: sdhB (GTN27_11545); succinate dehydrogenase cytochrome b subunit: sdhC (GTN27_11560); succinate dehydrogenase membrane anchor subunit: sdhD (GTN27_11555), GTN27_03800.
  Ubiquinone + NADH + H+ => Ubiquinol + NAD+. Ubiquinone + NADH + H+ + 4 H+ <=> Ubiquinol + NAD+ + 4 H+ (R11945, EC 7.1.1.2). Catalysed by NADH-quinone oxidoreductase subunit A: ndhC (GTN27_04820); NADH-quinone oxidoreductase subunit B: GTN27_04825; NADH-quinone oxidoreductase subunit C: GTN27_04830; NADH-quinone oxidoreductase subunit D: GTN27_04840; NADH-quinone oxidoreductase subunit E: GTN27_04845; NADH-quinone oxidoreductase subunit F: nuoF (GTN27_04850); NADH-quinone oxidoreductase subunit G: GTN27_04855; NADH-quinone oxidoreductase subunit H: nuoH (GTN27_04860); NADH-quinone oxidoreductase subunit I: nuoI (GTN27_04865); NADH-quinone oxidoreductase subunit J: GTN27_04870; NADH-quinone oxidoreductase subunit K: nuoK (GTN27_04875); NADH-quinone oxidoreductase subunit L: nuoL (GTN27_04880); NADH-quinone oxidoreductase subunit M: GTN27_04885; NADH-quinone oxidoreductase subunit N: nuoN (GTN27_04890).

[Other genes on the map]
  GTN27_17970: FAD-dependent oxidoreductase [K03885; EC 1.6.5.9]
  petA (GTN27_08635): ubiquinol-cytochrome c reductase iron-sulfur subunit [K00411; EC 7.1.1.8]
  GTN27_08630: cytochrome b [K00412]
  GTN27_08625: cytochrome c1 [K00413]
  GTN27_02655: protoheme IX farnesyltransferase [K02257; EC 2.5.1.141]
  GTN27_00245: cytochrome o ubiquinol oxidase subunit IV [K02300]
  GTN27_02670: cytochrome c oxidase subunit 3 [K02276; EC 7.1.1.9]
  ctaD (GTN27_02650): cytochrome c oxidase subunit I [K02274; EC 7.1.1.9]
  coxB (GTN27_02645): cytochrome c oxidase subunit II [K02275; EC 7.1.1.9]
  GTN27_02665: cytochrome c oxidase assembly protein [K02258]
  GTN27_04475: heme A synthase [K02259; EC 1.17.99.9]
  ccoN (GTN27_02100): cytochrome-c oxidase, cbb3-type subunit I [K00404; EC 7.1.1.9]
  ccoO (GTN27_02095): cytochrome-c oxidase, cbb3-type subunit II [K00405]
  GTN27_02090: CcoQ/FixQ family Cbb3-type cytochrome c oxidase assembly chaperone [K00407]
  ccoP (GTN27_02085): cytochrome-c oxidase, cbb3-type subunit III [K00406]
  cyoC (GTN27_00240): cytochrome o ubiquinol oxidase subunit III [K02299]
  cyoB (GTN27_00235): cytochrome o ubiquinol oxidase subunit I [K02298; EC 7.1.1.3]
  cyoA (GTN27_00230): ubiquinol oxidase subunit II [K02297; EC 7.1.1.3]
  GTN27_17680: cytochrome bd-I ubiquinol oxidase subunit CydA [K00425; EC 7.1.1.7]
  cydB (GTN27_17675): cytochrome d ubiquinol oxidase subunit II [K00426; EC 7.1.1.7]
  cydX (GTN27_17670): cytochrome bd-I oxidase subunit CydX [K00424; EC 7.1.1.7]
  GTN27_20010: c-type cytochrome [K08738]
  GTN27_00065: c-type cytochrome [K08738]
  GTN27_10750: F0F1 ATP synthase subunit alpha [K02111; EC 7.1.2.2, 7.2.2.1]
  atpD (GTN27_10740): F0F1 ATP synthase subunit beta [K02112; EC 7.1.2.2, 7.2.2.1]
  GTN27_10745: F0F1 ATP synthase subunit gamma [K02115]
  GTN27_10755: F0F1 ATP synthase subunit delta [K02113]
  GTN27_10735: F0F1 ATP synthase subunit epsilon [K02114]
  GTN27_02245: F0F1 ATP synthase subunit A [K02108]
  GTN27_04105: F0F1 ATP synthase subunit A [K02108]
  GTN27_02255: F0F1 ATP synthase subunit B [K02109]
  GTN27_02260: F0F1 ATP synthase subunit B [K02109]
  GTN27_02250: F0F1 ATP synthase subunit C [K02110]
  GTN27_10175: inorganic diphosphatase [K01507; EC 3.6.1.1]
  GTN27_11375: inorganic diphosphatase [K01507; EC 3.6.1.1]
  GTN27_03960: RNA degradosome polyphosphate kinase [K00937; EC 2.7.4.1]
  ppk2 (GTN27_01655): polyphosphate kinase 2 [K22468; EC 2.7.4.34]

[Compounds on the reference map, across all species]
H2O; ATP; NAD+; NADH; Oxygen; ADP; Orthophosphate; Diphosphate; Succinate; H+; Fumarate; Triphosphate

[Modules complete in this genome]
  Cytochrome c oxidase, cbb3-type (M00156)
  Cytochrome bd ubiquinol oxidase (M00153)
  NADH:quinone oxidoreductase, prokaryotes (M00144)
  Succinate dehydrogenase, prokaryotes (M00149)
  Cytochrome bc1 complex respiratory unit (M00151)
  Cytochrome c oxidase, prokaryotes (M00155)
  Cytochrome o ubiquinol oxidase (M00417)
  F-type ATPase, prokaryotes and chloroplasts (M00157)
